Pathway: Aminoacyl-tRNA biosynthesis - Bacillus subtilis subsp. subtilis OH 131.1
KEGG pathway bsus00970
Organism: Bacillus subtilis subsp. subtilis OH 131.1 (Prokaryotes > Bacteria > Bacilli > Bacillus)
Projected from a reference pathway through KEGG orthologs, so not all of it need apply to this organism.
Class: Genetic Information Processing > Translation

[Reactions]
L-Asparaginyl-tRNA(Asn) => L-Aspartyl-tRNA(Asn). L-Asparaginyl-tRNA(Asn) + L-Glutamate + Orthophosphate + ADP <=> L-Aspartyl-tRNA(Asn) + L-Glutamine + ATP + H2O (R04212, EC 6.3.5.6). Catalysed by aspartyl-tRNA(Asn)/glutamyl-tRNA(Gln) amidotransferase subunit A: gatA (Q433_03785); aspartyl-tRNA(Asn)/glutamyl-tRNA(Gln) amidotransferase subunit B: Q433_03790; aspartyl-tRNA(Asn)/glutamyl-tRNA(Gln) amidotransferase subunit C: Q433_03780.
L-Glutamate => L-Glutamyl-tRNA(Gln). ATP + L-Glutamate + tRNA(Gln) <=> AMP + Diphosphate + L-Glutamyl-tRNA(Gln) (R03651, EC 6.1.1.24). Catalysed by nondiscriminating glutamyl-tRNA synthetase: Q433_00630.
Glutaminyl-tRNA => L-Glutamyl-tRNA(Gln). Glutaminyl-tRNA + L-Glutamate + Orthophosphate + ADP <=> L-Glutamyl-tRNA(Gln) + L-Glutamine + ATP + H2O (R03905, EC 6.3.5.7). Catalysed by aspartyl-tRNA(Asn)/glutamyl-tRNA(Gln) amidotransferase subunit A: gatA; aspartyl-tRNA(Asn)/glutamyl-tRNA(Gln) amidotransferase subunit B: Q433_03790; aspartyl-tRNA(Asn)/glutamyl-tRNA(Gln) amidotransferase subunit C: Q433_03780.
L-Glutamate => L-Glutamyl-tRNA(Glu). tRNA(Glu) + L-Glutamate + ATP <=> L-Glutamyl-tRNA(Glu) + Diphosphate + AMP (R05578, EC 6.1.1.24). Catalysed by nondiscriminating glutamyl-tRNA synthetase: Q433_00630.

[Other genes on the map]
Q433_00055: tRNA-Ala [K14218]
Q433_00170: tRNA-Ala [K14218]
Q433_00560: tRNA-Ala [K14218]
Q433_16875: tRNA-Ala [K14218]
Q433_17020: tRNA-Ala [K14218]
Q433_00550: tRNA-Arg [K14219]
Q433_03355: tRNA-Arg [K14219]
Q433_10865: tRNA-Arg [K14219]
Q433_15320: tRNA-Arg [K14219]
Q433_16885: tRNA-Arg [K14219]
Q433_18910: tRNA-Arg [K14219]
Q433_02805: tRNA-Asn [K14220]
Q433_04900: tRNA-Asn [K14220]
Q433_16825: tRNA-Asn [K14220]
Q433_03385: tRNA-Asp [K14221]
Q433_04925: tRNA-Asp [K14221]
Q433_16850: tRNA-Asp [K14221]
Q433_22285: tRNA-Asp [K14221]
Q433_04965: tRNA-Cys [K14222]
Q433_01110: tRNA-Gln [K14223]
Q433_02820: tRNA-Gln [K14223]
Q433_04955: tRNA-Gln [K14223]
Q433_13550: tRNA-Gln [K14223]
Q433_00400: tRNA-Glu [K14224]
Q433_01090: tRNA-Glu [K14224]
Q433_02815: tRNA-Glu [K14224]
Q433_04910: tRNA-Glu [K14224]
Q433_16815: tRNA-Glu [K14224]
Q433_22290: tRNA-Glu [K14224]
Q433_00540: tRNA-Gly [K14225]
Q433_03360: tRNA-Gly [K14225]
Q433_04960: tRNA-Gly [K14225]
Q433_05065: tRNA-Gly [K14225]
Q433_16835: tRNA-Gly [K14225]
Q433_16895: tRNA-Gly [K14225]
Q433_04950: tRNA-His [K14226]
Q433_16840: tRNA-His [K14226]
Q433_00050: tRNA-Ile [K14227]
Q433_00165: tRNA-Ile [K14227]
Q433_16830: tRNA-Ile [K14227]
Q433_00535: tRNA-Leu [K14228]
Q433_00545: tRNA-Leu [K14228]
Q433_02830: tRNA-Leu [K14228]
Q433_02835: tRNA-Leu [K14228]
Q433_04970: tRNA-Leu [K14228]
Q433_04975: tRNA-Leu [K14228]
Q433_16890: tRNA-Leu [K14228]
Q433_16900: tRNA-Leu [K14228]
Q433_00530: tRNA-Lys [K14229]
Q433_02825: tRNA-Lys [K14229]
Q433_16905: tRNA-Lys [K14229]
Q433_22295: tRNA-Lys [K14229]
Q433_00395: tRNA-Met [K14230]
Q433_03380: tRNA-Met [K14230]
Q433_04920: tRNA-Met [K14230]
Q433_16855: tRNA-Met [K14230]
Q433_16865: tRNA-Met [K14230]
Q433_16870: tRNA-Met [K14230]
Q433_04930: tRNA-Phe [K14231]
Q433_16845: tRNA-Phe [K14231]
Q433_22280: tRNA-Phe [K14231]
Q433_00555: tRNA-Pro [K14232]
Q433_16880: tRNA-Pro [K14232]
Q433_00100: tRNA-Ser [K14233]
Q433_02810: tRNA-Ser [K14233]
Q433_04905: tRNA-Ser [K14233]
Q433_16820: tRNA-Ser [K14233]
Q433_16860: tRNA-Ser [K14233]
Q433_00525: tRNA-Thr [K14234]
Q433_01100: tRNA-Thr [K14234]
Q433_04935: tRNA-Thr [K14234]
Q433_16910: tRNA-Thr [K14234]
Q433_04945: tRNA-Trp [K14235]
Q433_01105: tRNA-Tyr [K14236]
Q433_04940: tRNA-Tyr [K14236]
Q433_00520: tRNA-Val [K14237]
Q433_01095: tRNA-Val [K14237]
Q433_04915: tRNA-Val [K14237]
Q433_06740: tRNA-Val [K14237]
Q433_16915: tRNA-Val [K14237]
